EMBL GEMs Papillibacter cinnamivorans DSM 12816: Exchange and demand reactions
Organism: Papillibacter cinnamivorans DSM 12816
95 reactions.

Boundary reactions, extracellular space, both ways: H2O; H+; 2-Phosphoglycolate; L-Leucine; L-alanine-D-glutamate-meso-2,6-diaminoheptanedioate; L-Alanine; 4-Hydroxy-L-threonine; Chloride; L-alanine-D-glutamate-meso-2,6-diaminoheptanedioate-D-alanine; 4-Aminobutanoate; Acetoacetate; Acetaldehyde; Choline; Phosphate; Riboflavin; Ammonium; D-Alanyl-D-alanine; D-Alanine; L-Glutamine; Glycine; L-Threonine; L-Arginine; Allantoin; Cys-Gly; N-Acetyl-D-glucosamine(anhydrous)N-Acetylmuramic acid; Fe3+; L-Lysine; Ornithine; Potassium; L-Proline; Beta-Alanine; Butyrate (n-C4:0); Benzoate; Calcium; 1,5-Diaminopentane; Citrate; Magnesium; Mn2+; Co2+; Zinc; Succinate; CO2; Cu2+; O2; L-Glutamate; D-Serine; Fe2+; Enterochelin; Fe-enterobactin; Folate; Fumarate; Glycerophosphoglycerol; D-Galactarate; D-Glucuronate; Glycine betaine; Hydrogen sulfide; L-Histidine; 4-Hydroxyphenylacetate; Taurine; Isocitrate; L-Isoleucine; Lactose; Maltoheptaose; D-Mannose 1-phosphate; Two linked disacharide pentapeptide murein units (uncrosslinked, middle of chain); Two disacharide linked murein units, pentapeptide crosslinked tetrapeptide (A2pm->D-ala) (middle of chain); Two disacharide linked murein units, pentapeptide corsslinked tripeptide (A2pm->A2pm) (middle of chain); Three linked disacharide pentapeptide murein units (uncrosslinked, middle of chain); Three disacharide linked murein units (pentapeptide crosslinked tetrapeptide (A2pm->D-ala) tetrapeptide corsslinked tetrapeptide (A2pm->D-ala)) (middle of chain); Two disacharide linked murein units, tetrapeptide corsslinked tetrapeptide (A2pm->D-ala) (middle of chain); Three disacharide linked murein units (tetrapeptide crosslinked tetrapeptide (A2pm->D-ala) & tetrapeptide corsslinked tetrapeptide (A2pm->D-ala)) (middle of chain); Two linked disacharide pentapeptide and tetrapeptide murein units (uncrosslinked, middle of chain); Two linked disacharide tetrapeptide murein units (uncrosslinked, middle of chain); Two linked disacharide tetrapeptide and tripeptide murein units (uncrosslinked, middle of chain); Two linked disacharide pentapeptide and tripeptide murein units (uncrosslinked, middle of chain); L-Methionine; Undecaprenyl-diphospho-N-acetylmuramoyl-(N-acetylglucosamine)-L-ala-D-glu-meso-2,6-diaminopimeloyl-D-ala-D-ala; Undecaprenyl diphosphate; Nitrite; Undecaprenyl diphosphate galactose-rhamnose-mannose-abequose-acetyl; (R)-Pantothenate; Propionate (n-C3:0); L-Prolinylglycine; Pyridoxine; Sulfate; L-Valine; Spermidine; D-Ribose; Salmochelin-S4-Fe-III; Salmochelin-S4; Sulfur; L-tartrate; Thiamin; Undecaprenyl phosphate; Uracil.